One subsystem of KBase model GCF_000195955.2, a genome-scale metabolic model of Mycobacterium tuberculosis H37Rv: 3 reactions and 3 genes.
The model file names no subsystems; reactions are grouped by the subsystem or pathway that their identifiers have in BiGG, VMH, KEGG or MetaCyc, so a group may be only a fragment of its pathway.

1. UDP-N-acetylmuramate:L-alanine ligase (ADP-forming), EC 6.3.2.8
   ATP + L-Alanine + UDP-MurNAc => ADP + Phosphate + H+ + UDP-N-acetylmuramoyl-L-alanine  (cytosol)
   Genes: murC [Rv2152c]

2. UDP-N-acetylmuramoyl-L-alanine:D-glutamate ligase(ADP-forming), EC 6.3.2.9
   ATP + D-Glutamate + UDP-N-acetylmuramoyl-L-alanine => ADP + Phosphate + H+ + UDP-N-acetylmuramoyl-L-alanyl-D-glutamate  (cytosol)
   Genes: murD [Rv2155c]

3. glutamate racemase, EC 5.1.1.3
   L-Glutamate <=> D-Glutamate  (cytosol)
   Genes: murI [Rv1338]

Genes: murC, murD, murI

Subsystem: D-Glutamine and D-glutamate metabolism